A KEGG organism pathway
Organism: Mycobacterium tuberculosis CDC1551 (Prokaryotes > Bacteria > Actinomycetota > Mycobacterium)
Projected from a reference pathway through KEGG orthologs, so not all of it need apply to this organism.

[Reactions]
- L-Glutamate => gamma-L-Glutamyl-L-cysteine. ATP + L-Glutamate + L-Cysteine <=> ADP + Orthophosphate + gamma-L-Glutamyl-L-cysteine (R00894, EC 6.3.2.2). Catalysed by glutamate---cysteine ligase: MT3807; glutamate---cysteine ligase / carboxylate-amine ligase: MT0448.
- Glutathione => Cys-Gly + L-Glutamate. Glutathione + H2O <=> Cys-Gly + L-Glutamate (R00494, EC 3.4.19.13). Catalysed by gamma-glutamyltranspeptidase / glutathione hydrolase: ggt-1 (MT0797), ggt-2 (MT2464).
- Cys-Gly => Glycine + L-Cysteine. Cys-Gly + H2O <=> L-Cysteine + Glycine (R00899, EC 3.4.11.1, 3.4.11.2). Catalysed by leucyl aminopeptidase: pepA (MT2269); aminopeptidase N: pepN (MT2542).
- Glutathione + L-Amino acid => (5-L-Glutamyl)-L-amino acid + Cys-Gly. Glutathione + L-Amino acid <=> Cys-Gly + (5-L-Glutamyl)-L-amino acid (R01262, EC 2.3.2.2). Catalysed by gamma-glutamyltranspeptidase / glutathione hydrolase: ggt-1, ggt-2.
- R-S-Glutathione => R-S-Cysteinylglycine + L-Glutamate. R-S-Glutathione + H2O <=> R-S-Cysteinylglycine + L-Glutamate (R03916, EC 2.3.2.2). Catalysed by gamma-glutamyltranspeptidase / glutathione hydrolase: ggt-1, ggt-2.
- R-S-Cysteinylglycine => S-Substituted L-cysteine + Glycine. R-S-Cysteinylglycine + H2O <=> S-Substituted L-cysteine + Glycine (R04951, EC 3.4.11.1, 3.4.11.2). Catalysed by leucyl aminopeptidase: pepA; aminopeptidase N: pepN.
- NADP+ => NADPH. Isocitrate + NADP+ <=> 2-Oxoglutarate + CO2 + NADPH + H+ (R00267, EC 1.1.1.42). Catalysed by isocitrate dehydrogenase: icd-1 (MT0072), icd-2 (MT3442).
- NADP+ => NADPH. 6-Phospho-D-gluconate + NADP+ <=> D-Ribulose 5-phosphate + CO2 + NADPH + H+ (R01528, EC 1.1.1.44). Catalysed by 6-phosphogluconate dehydrogenase: MT1154, gnd (MT1892).
- NADP+ => NADPH. beta-D-Glucose 6-phosphate + NADP+ <=> D-Glucono-1,5-lactone 6-phosphate + NADPH + H+ (R02736, EC 1.1.1.363, 1.1.1.49). Catalysed by glucose-6-phosphate 1-dehydrogenase: zwf-1 (MT1153), zwf-2 (MT1494).
- Putrescine => Spermidine. S-Adenosylmethioninamine + Putrescine <=> 5'-Methylthioadenosine + Spermidine (R01920, EC 2.5.1.16). Catalysed by spermidine synthase: speE (MT2675).
- Cadaverine => Aminopropylcadaverine. S-Adenosylmethioninamine + Cadaverine <=> 5'-Methylthioadenosine + Aminopropylcadaverine (R08359, EC 2.5.1.16). Catalysed by spermidine synthase: speE.

The pathway described above: Glutathione metabolism - Mycobacterium tuberculosis CDC1551
KEGG pathway mtc00480
Class: Metabolism > Metabolism of other amino acids
